EMBL GEMs Brevundimonas subvibrioides ATCC 15264: Threonine and Lysine Metabolism
Organism: Brevundimonas subvibrioides ATCC 15264
13 reactions and 14 genes.
The model file names no subsystems; reactions are grouped by the subsystem or pathway that their identifiers have in BiGG, VMH, KEGG or MetaCyc, so a group may be only a fragment of its pathway.

1. Aspartate kinase, EC 2.7.2.4
   L-Aspartate + ATP <=> 4-Phospho-L-aspartate + ADP  (cytosol)
   Genes: WP_013268483.1 or WP_041761185.1

2. Aspartate-semialdehyde dehydrogenase, EC 1.2.1.11
   L-Aspartate 4-semialdehyde + NADP+ + Phosphate <=> 4-Phospho-L-aspartate + H+ + NADPH  (cytosol)
   Genes: WP_013267863.1

3. L-allo-threonine dehydrogenase, EC 1.1.1.381
   L-Allo-threonine + NADP+ <=> L-2-Amino-3-oxobutanoate + H+ + NADPH  (cytosol)
   Genes: WP_013267921.1

4. Homoserine dehydrogenase (NADPH), EC 1.1.1.3
   L-Homoserine + NADP+ <=> L-Aspartate 4-semialdehyde + H+ + NADPH  (cytosol)
   Genes: WP_013268483.1

5. Dihydrodipicolinate synthase
   L-Aspartate 4-semialdehyde + Pyruvate => 2,3-Dihydrodipicolinate + H+ + 2 H2O  (cytosol)
   Genes: WP_013269924.1

6. Dihydrodipicolinate reductase (NADPH), EC 1.3.1.26
   2,3-Dihydrodipicolinate + H+ + NADPH => NADP+ + 2,3,4,5-Tetrahydrodipicolinate  (cytosol)
   Genes: WP_013267804.1

7. Tetrahydrodipicolinate succinylase, EC 2.3.1.117
   H2O + Succinyl-CoA + 2,3,4,5-Tetrahydrodipicolinate => CoA + N-Succinyl-2-L-amino-6-oxoheptanedioate  (cytosol)
   Genes: WP_013270701.1

8. Succinyldiaminopimelate transaminase, EC 2.6.1.17
   2-Oxoglutarate + N-Succinyl-LL-2,6-diaminoheptanedioate <=> L-Glutamate + N-Succinyl-2-L-amino-6-oxoheptanedioate  (cytosol)
   Genes: WP_013269226.1 or WP_041761741.1

9. Homoserine kinase, EC 2.7.1.39
   ATP + L-Homoserine => ADP + H+ + O-Phospho-L-homoserine  (cytosol)
   Genes: WP_013268484.1

10. Threonine synthase, EC 4.2.3.1
   H2O + O-Phospho-L-homoserine => Phosphate + L-Threonine  (cytosol)
   Genes: WP_013268486.1

11. Succinyl-diaminopimelate desuccinylase, EC 3.5.1.18
   H2O + N-Succinyl-LL-2,6-diaminoheptanedioate => LL-2,6-Diaminoheptanedioate + Succinate  (cytosol)
   Genes: WP_013268047.1

12. Diaminopimelate epimerase, EC 5.1.1.7
   LL-2,6-Diaminoheptanedioate <=> Meso-2,6-Diaminoheptanedioate  (cytosol)
   Genes: WP_013267876.1

13. Diaminopimelate decarboxylase, EC 4.1.1.20
   Meso-2,6-Diaminoheptanedioate + H+ => CO2 + L-Lysine  (cytosol)
   Genes: WP_013268032.1